Vancomycin resistance - Alteromonas mediterranea U4
KEGG pathway amal01502
Organism: Alteromonas mediterranea U4 (Prokaryotes > Bacteria > other Gammaproteobacteria > Alteromonas)
Genes are placed on KEGG's reference pathway by orthology. The organism may not use every step.
Class: Human Diseases > Drug resistance: antimicrobial

Genes:
I607_14390: D-alanine--D-alanine ligase [K01921; EC 6.3.2.4]
I607_02680: alanine racemase [K01775; EC 5.1.1.1]
I607_14420: D-alanine:D-alanine-adding enzyme [K01929; EC 6.3.2.10]
I607_14415: phospho-N-acetylmuramoyl-pentapeptide-transferase [K01000; EC 2.7.8.13]
murG (I607_14400): undecaprenyldiphospho-muramoylpentapeptide beta-N-acetylglucosaminyltransferase [K02563; EC 2.4.1.227]
